A KEGG organism pathway
Organism: Bacillus siamensis (Prokaryotes > Bacteria > Bacilli > Bacillus) (part 4 of 8)
Projected from a reference pathway through KEGG orthologs, so not all of it need apply to this organism.

Reaction sequence 45
(1) D-Glucose 1-phosphate <=> dTDP-glucose. dTTP + D-Glucose 1-phosphate <=> Diphosphate + dTDP-glucose (R02328, EC 2.7.7.24). Catalysed by glucose-1-phosphate thymidylyltransferase: CWD84_01610.
(2) dTDP-glucose <=> dTDP-4-oxo-6-deoxy-D-glucose. dTDP-glucose <=> dTDP-4-oxo-6-deoxy-D-glucose + H2O (R06513, EC 4.2.1.46). Catalysed by dTDP-glucose 4,6-dehydratase: rfbB (CWD84_01615).
(3) dTDP-4-oxo-6-deoxy-D-glucose <=> dTDP-4-dehydro-beta-L-rhamnose (R06514, EC 5.1.3.13). Catalysed by dTDP-4-dehydrorhamnose 3,5-epimerase: CWD84_01625.
(4) dTDP-4-dehydro-beta-L-rhamnose <=> dTDP-L-rhamnose. dTDP-L-rhamnose + NADP+ <=> dTDP-4-dehydro-beta-L-rhamnose + NADPH + H+ (R02777, EC 1.1.1.133). Catalysed by dTDP-4-dehydrorhamnose reductase: rfbD (CWD84_01620).

Reaction sequence 46
(1) L-Ornithine <=> L-Glutamate 5-semialdehyde. L-Ornithine + 2-Oxoglutarate <=> L-Glutamate 5-semialdehyde + L-Glutamate (R00667, EC 2.6.1.13). Catalysed by ornithine--oxo-acid transaminase: CWD84_00590.
(2) L-Glutamate 5-semialdehyde <=> (S)-1-Pyrroline-5-carboxylate. L-Glutamate 5-semialdehyde <=> (S)-1-Pyrroline-5-carboxylate + H2O (R03314). Non-enzymatic.
(3) (S)-1-Pyrroline-5-carboxylate <=> L-Proline. L-Proline + NAD+ <=> (S)-1-Pyrroline-5-carboxylate + NADH + H+ (R01248, EC 1.5.1.2). Catalysed by pyrroline-5-carboxylate reductase: proC (CWD84_09985), proC (CWD84_11665). Alternatively: L-Proline + NADP+ <=> (S)-1-Pyrroline-5-carboxylate + NADPH + H+ (R01251, EC 1.5.1.2). Catalysed by pyrroline-5-carboxylate reductase: proC.
(4) L-Proline <=> (S)-1-Pyrroline-5-carboxylate. L-Proline + Quinone <=> (S)-1-Pyrroline-5-carboxylate + Hydroquinone (R01253, EC 1.5.5.2). Catalysed by proline dehydrogenase: CWD84_04130, CWD84_20270.

Reaction sequence 47
(1) GMP <=> Guanosine. GMP + H2O <=> Guanosine + Orthophosphate (R01227, EC 3.1.3.5). Catalysed by 5'-nucleotidase: CWD84_04505, CWD84_17045; 2',3'-cyclic-nucleotide 2'-phosphodiesterase / 3'-nucleotidase / 5'-nucleotidase: CWD84_18065.
(2) Guanosine <=> Guanine. Guanosine + Orthophosphate <=> Guanine + alpha-D-Ribose 1-phosphate (R02147, EC 2.4.2.1). Catalysed by purine-nucleoside phosphorylase: CWD84_10155; purine-nucleoside phosphorylase: deoD; purine-nucleoside/S-methyl-5'-thioadenosine phosphorylase / adenosine deaminase: CWD84_13635.
(3) Guanine <=> Xanthine. Guanine + H2O <=> Xanthine + Ammonia (R01676, EC 3.5.4.3). Catalysed by guanine deaminase: CWD84_14745.
(4) Xanthine <=> Urate. Reaction R02103 (pucD, pucC, pucE), as in step 7 of reaction sequence 28.

Reaction sequence 48
(1) 5-(2-Hydroxyethyl)-4-methylthiazole <=> 4-Methyl-5-(2-phosphooxyethyl)thiazole. ATP + 5-(2-Hydroxyethyl)-4-methylthiazole <=> ADP + 4-Methyl-5-(2-phosphooxyethyl)thiazole (R04448, EC 2.7.1.50). Catalysed by hydroxyethylthiazole kinase: CWD84_01380.
(2) New starting compound: 4-Amino-5-hydroxymethyl-2-methylpyrimidine <=> 4-Amino-2-methyl-5-(phosphooxymethyl)pyrimidine. ATP + 4-Amino-5-hydroxymethyl-2-methylpyrimidine <=> ADP + 4-Amino-2-methyl-5-(phosphooxymethyl)pyrimidine (R03471, EC 2.7.1.49). Catalysed by hydroxymethylpyrimidine/phosphomethylpyrimidine kinase: thiD.
(3) 4-Amino-2-methyl-5-(phosphooxymethyl)pyrimidine <=> 4-Amino-5-hydroxymethyl-2-methylpyrimidine diphosphate. Reaction R04509 (thiD), as in step 7 of reaction sequence 17.
(4) 4-Amino-5-hydroxymethyl-2-methylpyrimidine diphosphate + 4-Methyl-5-(2-phosphooxyethyl)thiazole <=> Thiamin monophosphate. 4-Amino-5-hydroxymethyl-2-methylpyrimidine diphosphate + 4-Methyl-5-(2-phosphooxyethyl)thiazole <=> Diphosphate + Thiamin monophosphate (R03223, EC 2.5.1.3). Catalysed by thiamine-phosphate pyrophosphorylase: CWD84_01385.

Reaction sequence 49
(1) 3-Phospho-D-glycerate <=> 3-Phosphonooxypyruvate. 3-Phospho-D-glycerate + NAD+ <=> 3-Phosphonooxypyruvate + NADH + H+ (R01513, EC 1.1.1.95). Catalysed by D-3-phosphoglycerate dehydrogenase / 2-oxoglutarate reductase: CWD84_10355, CWD84_11630.
(2) 3-Phosphonooxypyruvate <=> O-Phospho-L-serine. O-Phospho-L-serine + 2-Oxoglutarate <=> 3-Phosphonooxypyruvate + L-Glutamate (R04173, EC 2.6.1.52). Catalysed by phosphoserine aminotransferase: CWD84_16610.
(3) O-Phospho-L-serine <=> L-Serine. O-Phospho-L-serine + H2O <=> L-Serine + Orthophosphate (R00582, EC 3.1.3.3). Catalysed by phosphoserine phosphatase: CWD84_06455.

Reaction sequence 50
(1) Dimethylallyl diphosphate + Isopentenyl diphosphate <=> Geranyl diphosphate. Dimethylallyl diphosphate + Isopentenyl diphosphate <=> Diphosphate + Geranyl diphosphate (R01658, EC 2.5.1.1). Catalysed by geranylgeranyl diphosphate synthase, type II: CWD84_09640.
(2) Geranyl diphosphate + Isopentenyl diphosphate <=> trans,trans-Farnesyl diphosphate. Geranyl diphosphate + Isopentenyl diphosphate <=> Diphosphate + trans,trans-Farnesyl diphosphate (R02003, EC 2.5.1.10). Catalysed by geranylgeranyl diphosphate synthase, type II: CWD84_09640.
(3) trans,trans-Farnesyl diphosphate + Isopentenyl diphosphate <=> Geranylgeranyl diphosphate. trans,trans-Farnesyl diphosphate + Isopentenyl diphosphate <=> Diphosphate + Geranylgeranyl diphosphate (R02061, EC 2.5.1.29). Catalysed by geranylgeranyl diphosphate synthase, type II: CWD84_09640.

Reaction sequence 51
(1) L-Glutamate <=> L-Glutamyl 5-phosphate. ATP + L-Glutamate <=> ADP + L-Glutamyl 5-phosphate (R00239, EC 2.7.2.11). Catalysed by glutamate 5-kinase: proB (CWD84_11670), CWD84_14790.
(2) L-Glutamyl 5-phosphate <=> L-Glutamate 5-semialdehyde. L-Glutamate 5-semialdehyde + Orthophosphate + NADP+ <=> L-Glutamyl 5-phosphate + NADPH + H+ (R03313, EC 1.2.1.41). Catalysed by glutamate-5-semialdehyde dehydrogenase: CWD84_14785.
(3) L-Glutamate 5-semialdehyde <=> (S)-1-Pyrroline-5-carboxylate. L-Glutamate 5-semialdehyde <=> (S)-1-Pyrroline-5-carboxylate + H2O (R03314). Non-enzymatic.
(4) (S)-1-Pyrroline-5-carboxylate <=> L-Proline. Reaction R01251 (proC), as in step 3 of reaction sequence 46.

Reaction sequence 52
(1) alpha-D-Glucose <=> alpha-D-Glucose 6-phosphate. Reaction R01786 (CWD84_09360), as in step 1 of reaction sequence 8.
(2) alpha-D-Glucose 6-phosphate <=> D-Glucose 1-phosphate. D-Glucose 1-phosphate <=> alpha-D-Glucose 6-phosphate (R00959, EC 5.4.2.2). Catalysed by phosphoglucomutase: CWD84_16985.
(3) D-Glucose 1-phosphate <=> UDP-glucose. UTP + D-Glucose 1-phosphate <=> Diphosphate + UDP-glucose (R00289, EC 2.7.7.9). Catalysed by UTP--glucose-1-phosphate uridylyltransferase: galU (CWD84_02645), galU (CWD84_11840).

Reaction sequence 53
(1) Phosphatidate <=> CDP-diacylglycerol. CTP + Phosphatidate <=> Diphosphate + CDP-diacylglycerol (R01799, EC 2.7.7.41). Catalysed by phosphatidate cytidylyltransferase: CWD84_13035.
(2) CDP-diacylglycerol <=> Phosphatidylserine. CDP-diacylglycerol + L-Serine <=> CMP + Phosphatidylserine (R01800, EC 2.7.8.8). Catalysed by CDP-diacylglycerol---serine O-phosphatidyltransferase: pssA (CWD84_20645).
(3) Phosphatidylserine <=> Phosphatidylethanolamine. Phosphatidylserine <=> Phosphatidylethanolamine + CO2 (R02055, EC 4.1.1.65). Catalysed by phosphatidylserine decarboxylase: CWD84_20635.

Reaction sequence 54
(1) Carbamoyl phosphate + L-Ornithine <=> L-Citrulline. Carbamoyl phosphate + L-Ornithine <=> Orthophosphate + L-Citrulline (R01398, EC 2.1.3.3). Catalysed by ornithine carbamoyltransferase: argF (CWD84_16120).
(2) L-Citrulline + L-Aspartate <=> N-(L-Arginino)succinate. ATP + L-Citrulline + L-Aspartate <=> AMP + Diphosphate + N-(L-Arginino)succinate (R01954, EC 6.3.4.5). Catalysed by argininosuccinate synthase: CWD84_06260.
(3) N-(L-Arginino)succinate <=> L-Arginine + Fumarate. N-(L-Arginino)succinate <=> Fumarate + L-Arginine (R01086, EC 4.3.2.1). Catalysed by argininosuccinate lyase: argH (CWD84_06265).

Reaction sequence 55
(1) Octanoyl-[acp] <=> [Glycine cleavage system H]-N6-octanoyl-L-lysine. Octanoyl-[acp] + Glycine cleavage system H <=> [Glycine cleavage system H]-N6-octanoyl-L-lysine + Acyl-carrier protein (R12428, EC 2.3.1.181). Catalysed by lipoyl(octanoyl) transferase: CWD84_09520.
(2) [Glycine cleavage system H]-N6-octanoyl-L-lysine <=> Dihydrolipoylprotein. [Glycine cleavage system H]-N6-octanoyl-L-lysine + [Fe-S] cluster scaffold protein carrying a [4Fe-4S]2+ cluster + 2 S-Adenosyl-L-methionine + 2 Reduced [2Fe-2S] ferredoxin + 8 H+ <=> Dihydrolipoylprotein + [Fe-S] cluster scaffold protein + 2 Hydrogen sulfide + 4 Fe2+ + 2 L-Methionine + 2 5'-Deoxyadenosine + 2 Oxidized [2Fe-2S] ferredoxin (R12424, EC 2.8.1.8). Catalysed by lipoyl synthase: lipA (CWD84_04520).
(3) Dihydrolipoylprotein <=> Enzyme N6-(dihydrolipoyl)lysine. Dihydrolipoylprotein + Lipoyl-carrier protein E2 <=> Glycine cleavage system H + Enzyme N6-(dihydrolipoyl)lysine (R12432, EC 2.3.1.204). Catalysed by lipoyl-[GcvH]:protein N-lipoyltransferase: CWD84_01715.

Reaction sequence 56
(1) L-Serine <=> O-Acetyl-L-serine. L-Serine + Acetyl-CoA <=> O-Acetyl-L-serine + CoA (R00586, EC 2.3.1.30). Catalysed by serine O-acetyltransferase: cysE (CWD84_21360).
(2) O-Acetyl-L-serine + Hydrogen sulfide <=> L-Cysteine. O-Acetyl-L-serine + Hydrogen sulfide <=> L-Cysteine + Acetate (R00897, EC 2.5.1.47). Catalysed by cysteine synthase: cysK (CWD84_05810), cysK (CWD84_21540).

Reaction sequence 57
(1) Acetyl-CoA <=> Acetyl phosphate. Acetyl-CoA + Orthophosphate <=> CoA + Acetyl phosphate (R00230, EC 2.3.1.8). Catalysed by phosphate acetyltransferase: pta (CWD84_01700).
(2) Acetyl phosphate <=> Acetate. ATP + Acetate <=> ADP + Acetyl phosphate (R00315, EC 2.7.2.1). Catalysed by acetate kinase: CWD84_06250.

Reaction sequence 58 (genes listed for only part of it)
(1) Palmitoyl-CoA <=> trans-Hexadec-2-enoyl-CoA. Reaction R01279. No gene is listed for this step.
(2) trans-Hexadec-2-enoyl-CoA <=> (S)-3-Hydroxyhexadecanoyl-CoA. (S)-3-Hydroxyhexadecanoyl-CoA <=> trans-Hexadec-2-enoyl-CoA + H2O (R04738, EC 4.2.1.17). Catalysed by enoyl-CoA hydratase: CWD84_06645.
(3) (S)-3-Hydroxyhexadecanoyl-CoA <=> 3-Oxopalmitoyl-CoA. (S)-3-Hydroxyhexadecanoyl-CoA + NAD+ <=> 3-Oxopalmitoyl-CoA + NADH + H+ (R04737, EC 1.1.1.35). Catalysed by 3-hydroxyacyl-CoA dehydrogenase: CWD84_04140.
(4) 3-Oxopalmitoyl-CoA <=> Tetradecanoyl-CoA + Acetyl-CoA. Tetradecanoyl-CoA + Acetyl-CoA <=> CoA + 3-Oxopalmitoyl-CoA (R03991, EC 2.3.1.16). Catalysed by acetyl-CoA acyltransferase: CWD84_04145.
(5) Tetradecanoyl-CoA <=> trans-Tetradec-2-enoyl-CoA. Reaction R03990. No gene is listed for this step.
(6) trans-Tetradec-2-enoyl-CoA <=> (S)-3-Hydroxytetradecanoyl-CoA. (S)-3-Hydroxytetradecanoyl-CoA <=> trans-Tetradec-2-enoyl-CoA + H2O (R04740, EC 4.2.1.17). Catalysed by enoyl-CoA hydratase: CWD84_06645.
(7) (S)-3-Hydroxytetradecanoyl-CoA <=> 3-Oxotetradecanoyl-CoA. (S)-3-Hydroxytetradecanoyl-CoA + NAD+ <=> 3-Oxotetradecanoyl-CoA + NADH (R04739, EC 1.1.1.35). Catalysed by 3-hydroxyacyl-CoA dehydrogenase: CWD84_04140.
(8) 3-Oxotetradecanoyl-CoA <=> Lauroyl-CoA + Acetyl-CoA. Lauroyl-CoA + Acetyl-CoA <=> CoA + 3-Oxotetradecanoyl-CoA (R03858, EC 2.3.1.16). Catalysed by acetyl-CoA acyltransferase: CWD84_04145.
(9) Lauroyl-CoA <=> 2-trans-Dodecenoyl-CoA. Reaction R03857. No gene is listed for this step.
(10) 2-trans-Dodecenoyl-CoA <=> (S)-3-Hydroxydodecanoyl-CoA. (S)-3-Hydroxydodecanoyl-CoA <=> 2-trans-Dodecenoyl-CoA + H2O (R04170, EC 4.2.1.17). Catalysed by enoyl-CoA hydratase: CWD84_06645.
(11) (S)-3-Hydroxydodecanoyl-CoA <=> 3-Oxododecanoyl-CoA. (S)-3-Hydroxydodecanoyl-CoA + NAD+ <=> 3-Oxododecanoyl-CoA + NADH + H+ (R04741, EC 1.1.1.35). Catalysed by 3-hydroxyacyl-CoA dehydrogenase: CWD84_04140.
(12) 3-Oxododecanoyl-CoA <=> Decanoyl-CoA + Acetyl-CoA. Decanoyl-CoA + Acetyl-CoA <=> CoA + 3-Oxododecanoyl-CoA (R04742, EC 2.3.1.16). Catalysed by acetyl-CoA acyltransferase: CWD84_04145.
(13) Decanoyl-CoA <=> trans-Dec-2-enoyl-CoA. Reaction R04754. No gene is listed for this step.
(14) trans-Dec-2-enoyl-CoA <=> (S)-Hydroxydecanoyl-CoA. (S)-Hydroxydecanoyl-CoA <=> trans-Dec-2-enoyl-CoA + H2O (R04744, EC 4.2.1.17). Catalysed by enoyl-CoA hydratase: CWD84_06645.
(15) (S)-Hydroxydecanoyl-CoA <=> 3-Oxodecanoyl-CoA. (S)-Hydroxydecanoyl-CoA + NAD+ <=> 3-Oxodecanoyl-CoA + NADH + H+ (R04743, EC 1.1.1.35). Catalysed by 3-hydroxyacyl-CoA dehydrogenase: CWD84_04140.
(16) 3-Oxodecanoyl-CoA <=> Octanoyl-CoA + Acetyl-CoA. Octanoyl-CoA + Acetyl-CoA <=> CoA + 3-Oxodecanoyl-CoA (R03778, EC 2.3.1.16). Catalysed by acetyl-CoA acyltransferase: CWD84_04145.
(17) Octanoyl-CoA <=> trans-Oct-2-enoyl-CoA. Reaction R03777. No gene is listed for this step.
(18) trans-Oct-2-enoyl-CoA <=> (S)-3-Hydroxyoctanoyl-CoA. (S)-3-Hydroxyoctanoyl-CoA <=> trans-Oct-2-enoyl-CoA + H2O (R04746, EC 4.2.1.17). Catalysed by enoyl-CoA hydratase: CWD84_06645.
(19) (S)-3-Hydroxyoctanoyl-CoA <=> 3-Oxooctanoyl-CoA. (S)-3-Hydroxyoctanoyl-CoA + NAD+ <=> 3-Oxooctanoyl-CoA + NADH + H+ (R04745, EC 1.1.1.35). Catalysed by 3-hydroxyacyl-CoA dehydrogenase: CWD84_04140.
(20) 3-Oxooctanoyl-CoA <=> Hexanoyl-CoA + Acetyl-CoA. Hexanoyl-CoA + Acetyl-CoA <=> CoA + 3-Oxooctanoyl-CoA (R04747, EC 2.3.1.16). Catalysed by acetyl-CoA acyltransferase: CWD84_04145.
(21) Hexanoyl-CoA <=> trans-Hex-2-enoyl-CoA. Reaction R04751. No gene is listed for this step.
(22) trans-Hex-2-enoyl-CoA <=> (S)-Hydroxyhexanoyl-CoA. Reaction R04749. No gene is listed for this step.
(23) (S)-Hydroxyhexanoyl-CoA <=> 3-Oxohexanoyl-CoA. (S)-Hydroxyhexanoyl-CoA + NAD+ <=> 3-Oxohexanoyl-CoA + NADH + H+ (R04748, EC 1.1.1.35). Catalysed by 3-hydroxyacyl-CoA dehydrogenase: CWD84_04140.
(24) 3-Oxohexanoyl-CoA <=> Butanoyl-CoA + Acetyl-CoA. Acetyl-CoA + Butanoyl-CoA <=> CoA + 3-Oxohexanoyl-CoA (R01177, EC 2.3.1.16, 2.3.1.9). Catalysed by acetyl-CoA C-acetyltransferase: CWD84_09725, CWD84_16465; acetyl-CoA acyltransferase: CWD84_04145.
(25) Butanoyl-CoA <=> Crotonoyl-CoA. Reaction R01175. No gene is listed for this step.
(26) Crotonoyl-CoA <=> (S)-3-Hydroxybutanoyl-CoA. (S)-3-Hydroxybutanoyl-CoA <=> Crotonoyl-CoA + H2O (R03026, EC 4.2.1.150, 4.2.1.17). Catalysed by short-chain-enoyl-CoA hydratase: CWD84_11825; enoyl-CoA hydratase: CWD84_06645.
(27) (S)-3-Hydroxybutanoyl-CoA <=> Acetoacetyl-CoA. (S)-3-Hydroxybutanoyl-CoA + NAD+ <=> Acetoacetyl-CoA + NADH + H+ (R01975, EC 1.1.1.35). Catalysed by 3-hydroxyacyl-CoA dehydrogenase: CWD84_04140.
(28) Acetoacetyl-CoA <=> Acetyl-CoA. 2 Acetyl-CoA <=> CoA + Acetoacetyl-CoA (R00238, EC 2.3.1.16, 2.3.1.9). Catalysed by acetyl-CoA C-acetyltransferase: CWD84_09725, CWD84_16465; acetyl-CoA acyltransferase: CWD84_04145.

Reaction sequence 59
(1) L-Glutamate <=> L-Glutamyl-tRNA(Glu). tRNA(Glu) + L-Glutamate + ATP <=> L-Glutamyl-tRNA(Glu) + Diphosphate + AMP (R05578, EC 6.1.1.24). Catalysed by nondiscriminating glutamyl-tRNA synthetase: CWD84_21365.
(2) L-Glutamyl-tRNA(Glu) <=> (S)-4-Amino-5-oxopentanoate. Reaction R04109 (CWD84_06860), as in step 1 of reaction sequence 16.
(3) (S)-4-Amino-5-oxopentanoate <=> 5-Aminolevulinate. Reaction R02272 (hemL, CWD84_17450), as in step 2 of reaction sequence 16.
(4) 5-Aminolevulinate <=> Porphobilinogen. Reaction R00036 (CWD84_06880), as in step 3 of reaction sequence 16.
(5) Porphobilinogen <=> Hydroxymethylbilane. Reaction R00084 (CWD84_06870), as in step 4 of reaction sequence 16.
(6) Hydroxymethylbilane <=> Uroporphyrinogen III. Reaction R03165 (CWD84_06875, CWD84_15185, cobA), as in step 5 of reaction sequence 16.
(7) Uroporphyrinogen III <=> Coproporphyrinogen III. Reaction R03197 (CWD84_16565), as in step 6 of reaction sequence 16.
(8) Coproporphyrinogen III <=> Protoporphyrinogen IX. Coproporphyrinogen III + 2 S-Adenosyl-L-methionine <=> Protoporphyrinogen IX + 2 CO2 + 2 L-Methionine + 2 5'-Deoxyadenosine (R06895, EC 1.3.98.3). Catalysed by oxygen-independent coproporphyrinogen III oxidase: CWD84_09050, CWD84_16730.
(9) Protoporphyrinogen IX <=> Protoporphyrin. Protoporphyrinogen IX + 3 Oxygen <=> Protoporphyrin + 3 Hydrogen peroxide (R03222, EC 1.3.3.4). Catalysed by protoporphyrinogen/coproporphyrinogen III oxidase: CWD84_16555.
(10) Protoporphyrin <=> Heme. Protoporphyrin + Fe2+ <=> Heme + 2 H+ (R00310, EC 4.98.1.1). Catalysed by protoporphyrin/coproporphyrin ferrochelatase: hemH.

Reaction sequence 60 (genes listed for only part of it)
(1) L-Aspartate <=> 4-Phospho-L-aspartate. Reaction R00480 (CWD84_06675, CWD84_12925, CWD84_20005), as in step 1 of reaction sequence 10.
(2) 4-Phospho-L-aspartate <=> L-Aspartate 4-semialdehyde. Reaction R02291 (asd), as in step 2 of reaction sequence 10.
(3) L-Aspartate 4-semialdehyde <=> (2S,4S)-4-Hydroxy-2,3,4,5-tetrahydrodipicolinate. Reaction R10147 (CWD84_12920), as in step 3 of reaction sequence 10.
(4) (2S,4S)-4-Hydroxy-2,3,4,5-tetrahydrodipicolinate <=> 2,3,4,5-Tetrahydrodipicolinate. Reaction R04198 (CWD84_10640), as in step 4 of reaction sequence 10. Alternatively: Reaction R04199 (CWD84_10640), as in step 4 of reaction sequence 10.
(5) 2,3,4,5-Tetrahydrodipicolinate <=> N-Succinyl-2-L-amino-6-oxoheptanedioate. Reaction R04365. No gene is listed for this step.
(6) N-Succinyl-2-L-amino-6-oxoheptanedioate <=> N-Succinyl-LL-2,6-diaminoheptanedioate. N-Succinyl-LL-2,6-diaminoheptanedioate + 2-Oxoglutarate <=> N-Succinyl-2-L-amino-6-oxoheptanedioate + L-Glutamate (R04475, EC 2.6.1.17). Catalysed by acetylornithine/N-succinyldiaminopimelate aminotransferase: CWD84_16135.
(7) N-Succinyl-LL-2,6-diaminoheptanedioate <=> LL-2,6-Diaminoheptanedioate. N-Succinyl-LL-2,6-diaminoheptanedioate + H2O <=> Succinate + LL-2,6-Diaminoheptanedioate (R02734, EC 3.5.1.18). Catalysed by succinyl-diaminopimelate desuccinylase: CWD84_05805.
(8) LL-2,6-Diaminoheptanedioate <=> meso-2,6-Diaminoheptanedioate. Reaction R02735 (CWD84_04605), as in step 8 of reaction sequence 10.
(9) meso-2,6-Diaminoheptanedioate <=> L-Lysine. Reaction R00451 (lysA), as in step 9 of reaction sequence 10.

Reaction sequence 61 (genes listed for only part of it)
(1) Malonyl-[acyl-carrier protein] <=> Malonyl-[acp] methyl ester. Reaction R09543. No gene is listed for this step.
(2) Malonyl-[acp] methyl ester <=> 3-Ketoglutaryl-[acp] methyl ester. Malonyl-[acp] methyl ester + Malonyl-[acyl-carrier protein] <=> 3-Ketoglutaryl-[acp] methyl ester + CO2 + Acyl-carrier protein (R10115, EC 2.3.1.179). Catalysed by 3-oxoacyl-[acyl-carrier-protein] synthase II: fabF.
(3) 3-Ketoglutaryl-[acp] methyl ester <=> 3-Hydroxyglutaryl-[acp] methyl ester. 3-Ketoglutaryl-[acp] methyl ester + NADPH + H+ <=> 3-Hydroxyglutaryl-[acp] methyl ester + NADP+ (R10116, EC 1.1.1.100). Catalysed by 3-oxoacyl-[acyl-carrier protein] reductase: CWD84_03650, fabG, CWD84_09930, CWD84_13355.
(4) 3-Hydroxyglutaryl-[acp] methyl ester <=> Enoylglutaryl-[acp] methyl ester. 3-Hydroxyglutaryl-[acp] methyl ester <=> Enoylglutaryl-[acp] methyl ester + H2O (R10117, EC 4.2.1.59). Catalysed by 3-hydroxyacyl-[acyl-carrier-protein] dehydratase: fabZ, CWD84_19895.
(5) Enoylglutaryl-[acp] methyl ester <=> Glutaryl-[acp] methyl ester. Enoylglutaryl-[acp] methyl ester + NADPH + H+ <=> Glutaryl-[acp] methyl ester + NADP+ (R10118, EC 1.3.1.10). Catalysed by enoyl-[acyl-carrier protein] reductase I: CWD84_15875.
(6) Glutaryl-[acp] methyl ester <=> 3-Ketopimeloyl-[acp] methyl ester. Glutaryl-[acp] methyl ester + Malonyl-[acyl-carrier protein] <=> 3-Ketopimeloyl-[acp] methyl ester + CO2 + Acyl-carrier protein (R10119, EC 2.3.1.179). Catalysed by 3-oxoacyl-[acyl-carrier-protein] synthase II: fabF.
(7) 3-Ketopimeloyl-[acp] methyl ester <=> 3-Hydroxypimeloyl-[acp] methyl ester. 3-Ketopimeloyl-[acp] methyl ester + NADPH + H+ <=> 3-Hydroxypimeloyl-[acp] methyl ester + NADP+ (R10120, EC 1.1.1.100). Catalysed by 3-oxoacyl-[acyl-carrier protein] reductase: CWD84_03650, fabG, CWD84_09930, CWD84_13355.
(8) 3-Hydroxypimeloyl-[acp] methyl ester <=> Enoylpimeloyl-[acp] methyl ester. 3-Hydroxypimeloyl-[acp] methyl ester <=> Enoylpimeloyl-[acp] methyl ester + H2O (R10121, EC 4.2.1.59). Catalysed by 3-hydroxyacyl-[acyl-carrier-protein] dehydratase: fabZ, CWD84_19895.
(9) Enoylpimeloyl-[acp] methyl ester <=> Pimeloyl-[acyl-carrier protein] methyl ester. Enoylpimeloyl-[acp] methyl ester + NADPH + H+ <=> Pimeloyl-[acyl-carrier protein] methyl ester + NADP+ (R10122, EC 1.3.1.10). Catalysed by enoyl-[acyl-carrier protein] reductase I: CWD84_15875.
(10) Pimeloyl-[acyl-carrier protein] methyl ester <=> Pimeloyl-[acyl-carrier protein]. Reaction R09725. No gene is listed for this step.

Reaction sequence 62
(1) Chorismate <=> Anthranilate. Chorismate + Ammonia <=> Anthranilate + Pyruvate + H2O (R00985, EC 4.1.3.27). Catalysed by anthranilate synthase component I: CWD84_10540. Alternatively: Chorismate + L-Glutamine <=> Anthranilate + Pyruvate + L-Glutamate (R00986, EC 4.1.3.27). Catalysed by anthranilate synthase component I: CWD84_10540.
(2) Anthranilate <=> N-(5-Phospho-D-ribosyl)anthranilate. N-(5-Phospho-D-ribosyl)anthranilate + Diphosphate <=> Anthranilate + 5-Phospho-alpha-D-ribose 1-diphosphate (R01073, EC 2.4.2.18). Catalysed by anthranilate phosphoribosyltransferase: trpD (CWD84_10545).
(3) N-(5-Phospho-D-ribosyl)anthranilate <=> 1-(2-Carboxyphenylamino)-1-deoxy-D-ribulose 5-phosphate (R03509, EC 5.3.1.24). Catalysed by phosphoribosylanthranilate isomerase: CWD84_10555.
(4) 1-(2-Carboxyphenylamino)-1-deoxy-D-ribulose 5-phosphate <=> Indoleglycerol phosphate. 1-(2-Carboxyphenylamino)-1-deoxy-D-ribulose 5-phosphate <=> Indoleglycerol phosphate + CO2 + H2O (R03508, EC 4.1.1.48). Catalysed by indole-3-glycerol phosphate synthase: CWD84_10550.
(5) Indoleglycerol phosphate <=> L-Tryptophan. L-Serine + Indoleglycerol phosphate <=> L-Tryptophan + D-Glyceraldehyde 3-phosphate + H2O (R02722, EC 4.2.1.20). Catalysed by tryptophan synthase alpha chain: CWD84_10565; tryptophan synthase beta chain: trpB (CWD84_10560).

Reaction sequence 63
(1) L-Glutamine <=> Carbamoyl phosphate. 2 ATP + L-Glutamine + HCO3- + H2O <=> 2 ADP + Orthophosphate + L-Glutamate + Carbamoyl phosphate (R00575, EC 6.3.5.5). Catalysed by carbamoyl-phosphate synthase large subunit: CWD84_13555, CWD84_16125; carbamoyl-phosphate synthase small subunit: CWD84_13560, CWD84_16130.
(2) Carbamoyl phosphate <=> N-Carbamoyl-L-aspartate. Carbamoyl phosphate + L-Aspartate <=> Orthophosphate + N-Carbamoyl-L-aspartate (R01397, EC 2.1.3.2). Catalysed by aspartate carbamoyltransferase catalytic subunit: CWD84_13570.
(3) N-Carbamoyl-L-aspartate <=> (S)-Dihydroorotate. (S)-Dihydroorotate + H2O <=> N-Carbamoyl-L-aspartate (R01993, EC 3.5.2.3). Catalysed by dihydroorotase: CWD84_13565.
(4) (S)-Dihydroorotate <=> Orotate. (S)-Dihydroorotate + NAD+ <=> Orotate + H+ + NADH (R01869, EC 1.3.1.14). Catalysed by dihydroorotate dehydrogenase electron transfer subunit: CWD84_13550; dihydroorotate dehydrogenase (NAD+) catalytic subunit: CWD84_13545.
(5) Orotate + 5-Phospho-alpha-D-ribose 1-diphosphate <=> Orotidine 5'-phosphate. Orotidine 5'-phosphate + Diphosphate <=> Orotate + 5-Phospho-alpha-D-ribose 1-diphosphate (R01870, EC 2.4.2.10). Catalysed by orotate phosphoribosyltransferase: CWD84_13535.
(6) Orotidine 5'-phosphate <=> UMP. Orotidine 5'-phosphate <=> UMP + CO2 (R00965, EC 4.1.1.23). Catalysed by orotidine-5'-phosphate decarboxylase: CWD84_13540.

Reaction sequence 64 (genes listed for only part of it)
(1) L-Leucine <=> 4-Methyl-2-oxopentanoate. L-Leucine + 2-Oxoglutarate <=> 4-Methyl-2-oxopentanoate + L-Glutamate (R01090, EC 2.6.1.42). Catalysed by branched-chain amino acid aminotransferase: CWD84_01285, CWD84_20615.
(2) 4-Methyl-2-oxopentanoate + Enzyme N6-(lipoyl)lysine => [Dihydrolipoyllysine-residue (2-methylpropanoyl)transferase] S-(3-methylbutanoyl)dihydrolipoyllysine. 4-Methyl-2-oxopentanoate + Thiamin diphosphate <=> 3-Methyl-1-hydroxybutyl-ThPP + CO2 (R07601, EC 1.2.4.4). Catalysed by 2-oxoisovalerate dehydrogenase E1 component subunit alpha: CWD84_09785; 2-oxoisovalerate dehydrogenase E1 component subunit beta: CWD84_09790. Then: 3-Methyl-1-hydroxybutyl-ThPP + Enzyme N6-(lipoyl)lysine <=> [Dihydrolipoyllysine-residue (2-methylpropanoyl)transferase] S-(3-methylbutanoyl)dihydrolipoyllysine + Thiamin diphosphate (R07602, EC 1.2.4.4). Catalysed by 2-oxoisovalerate dehydrogenase E1 component subunit alpha: CWD84_09785; 2-oxoisovalerate dehydrogenase E1 component subunit beta: CWD84_09790.
(3) [Dihydrolipoyllysine-residue (2-methylpropanoyl)transferase] S-(3-methylbutanoyl)dihydrolipoyllysine <=> 3-Methylbutanoyl-CoA + Enzyme N6-(dihydrolipoyl)lysine. 3-Methylbutanoyl-CoA + Enzyme N6-(dihydrolipoyl)lysine <=> CoA + [Dihydrolipoyllysine-residue (2-methylpropanoyl)transferase] S-(3-methylbutanoyl)dihydrolipoyllysine (R04097, EC 2.3.1.168). Catalysed by 2-oxoisovalerate dehydrogenase E2 component (dihydrolipoyl transacylase): CWD84_09795.
(4) Enzyme N6-(dihydrolipoyl)lysine <=> Enzyme N6-(lipoyl)lysine. Reaction R07618 (lpdA), as in step 6 of reaction sequence 5.
(5) From the product of step 3: 3-Methylbutanoyl-CoA <=> 3-Methylcrotonyl-CoA. Reaction R04095. No gene is listed for this step.
(6) 3-Methylcrotonyl-CoA <=> 3-Methylglutaconyl-CoA. Reaction R04138. No gene is listed for this step.
(7) 3-Methylglutaconyl-CoA <=> (S)-3-Hydroxy-3-methylglutaryl-CoA. Reaction R02085. No gene is listed for this step.
(8) (S)-3-Hydroxy-3-methylglutaryl-CoA <=> Acetoacetate. (S)-3-Hydroxy-3-methylglutaryl-CoA <=> Acetyl-CoA + Acetoacetate (R01360, EC 4.1.3.4). Catalysed by hydroxymethylglutaryl-CoA lyase: CWD84_11820.

Reaction sequence 65 (genes listed for only part of it)
(1) Xanthine <=> Urate. Reaction R02103 (pucD, pucC, pucE), as in step 7 of reaction sequence 28.
(2) Urate <=> 5-Hydroxyisourate. Urate + Oxygen + H2O <=> 5-Hydroxyisourate + Hydrogen peroxide (R02106, EC 1.7.3.3). Catalysed by urate oxidase / 2-oxo-4-hydroxy-4-carboxy-5-ureidoimidazoline decarboxylase: CWD84_04465.
(3) 5-Hydroxyisourate <=> 5-Hydroxy-2-oxo-4-ureido-2,5-dihydro-1H-imidazole-5-carboxylate. 5-Hydroxyisourate + H2O <=> 5-Hydroxy-2-oxo-4-ureido-2,5-dihydro-1H-imidazole-5-carboxylate (R06601, EC 3.5.2.17). Catalysed by 5-hydroxyisourate hydrolase: uraH (CWD84_04460).
(4) 5-Hydroxy-2-oxo-4-ureido-2,5-dihydro-1H-imidazole-5-carboxylate <=> (S)-Allantoin. 5-Hydroxy-2-oxo-4-ureido-2,5-dihydro-1H-imidazole-5-carboxylate <=> (S)-Allantoin + CO2 (R06604, EC 4.1.1.97). Catalysed by urate oxidase / 2-oxo-4-hydroxy-4-carboxy-5-ureidoimidazoline decarboxylase: CWD84_04465.
(5) (S)-Allantoin <=> Allantoate. (S)-Allantoin + H2O <=> Allantoate (R02425, EC 3.5.2.5). Catalysed by allantoinase: CWD84_04485.
(6) Allantoate <=> Urea. Reaction R02422. No gene is listed for this step.

Reaction sequence 66
(1) Chorismate <=> Prephenate (R01715, EC 5.4.99.5). Catalysed by chorismate mutase: aroH (CWD84_10535); chorismate mutase: CWD84_06995; 3-deoxy-7-phosphoheptulonate synthase / chorismate mutase: CWD84_06015.
(2) Prephenate <=> Phenylpyruvate. Prephenate <=> Phenylpyruvate + H2O + CO2 (R01373, EC 4.2.1.51). Catalysed by prephenate dehydratase: CWD84_07000.
(3) Phenylpyruvate <=> L-Phenylalanine. L-Phenylalanine + 2-Oxoglutarate <=> Phenylpyruvate + L-Glutamate (R00694, EC 2.6.1.1, 2.6.1.9). Catalysed by aspartate aminotransferase: CWD84_10700; histidinol-phosphate aminotransferase: CWD84_10570; aspartate aminotransferase: CWD84_16860.

Reaction sequence 67
(1) Chorismate <=> Prephenate. Reaction R01715 (aroH, CWD84_06995, CWD84_06015), as in step 1 of reaction sequence 66.
(2) Prephenate <=> 3-(4-Hydroxyphenyl)pyruvate. Prephenate + NAD+ <=> 3-(4-Hydroxyphenyl)pyruvate + CO2 + NADH + H+ (R01728, EC 1.3.1.12). Catalysed by prephenate dehydrogenase: CWD84_10575.

This pathway is Metabolic pathways - Bacillus siamensis.
KEGG pathway bsia01100
